One subsystem of 378_genome (pavan-kumar-s/community_modelling), a genome-scale metabolic model of an organism or community that the file does not name: 18 reactions and 5 genes.

1. ATP:pyruvate 2-O-phosphotransferase, EC 2.7.1.40
   H+ + ADP + Phosphoenolpyruvate → Pyruvate + ATP  (cytosol)
   Genes: NODE_3_862429_861008
   KEGG R00200; MetaNetX MNXR103371

2. L-Alanine:2-oxoglutarate aminotransferase, EC 2.6.1.2
   2-Oxoglutarate + L-Alanine ⇌ Pyruvate + L-Glutamate  (cytosol)
   Genes: NODE_1_1195867_1197015
   KEGG R00258; MetaNetX MNXR95698

3. L-Aspartate:2-oxoglutarate aminotransferase, EC 2.6.1.1
   2-Oxoglutarate + L-Aspartate ⇌ L-Glutamate + Oxaloacetate  (cytosol)
   Genes: NODE_3_565582_566739
   KEGG R00355; MetaNetX MNXR96079

4. L-Phenylalanine:2-oxoglutarate aminotransferase, EC 2.6.1.1, 2.6.1.57, 2.6.1.27
   2-Oxoglutarate + L-Phenylalanine ⇌ L-Glutamate + Phenylpyruvate  (cytosol)
   Genes: NODE_1_1195867_1197015 or NODE_3_565582_566739
   MetaNetX MNXR102631

5. L-Tyrosine:2-oxoglutarate aminotransferase, EC 2.6.1.1
   2-Oxoglutarate + L-Tyrosine ⇌ L-Glutamate + p-hydroxyphenylpyruvate  (cytosol)
   Genes: NODE_1_1195867_1197015 or NODE_3_565582_566739
   KEGG R00734; MetaNetX MNXR105000

6. L-Cysteine:2-oxoglutarate aminotransferase, EC 2.6.1.1
   2-Oxoglutarate + L-Cysteine ⇌ L-Glutamate + Mercaptopyruvate  (cytosol)
   Genes: NODE_3_565582_566739
   KEGG R00895, R00896; MetaNetX MNXR96990

7. L-Cysteate:2-oxoglutarate aminotransferase, EC 2.6.1.1
   2-Oxoglutarate + L-Cysteate ⇌ L-Glutamate + 3-Sulfopyruvate  (cytosol)
   Genes: NODE_3_565582_566739
   KEGG R02433; MetaNetX MNXR95161

8. 3-Sulfino-L-alanine:2-oxoglutarate aminotransferase, EC 2.6.1.1
   2-Oxoglutarate + 3-Sulfinoalanine ⇌ L-Glutamate + 3-Sulfinopyruvate  (cytosol)
   Genes: NODE_3_565582_566739
   KEGG R02619; MetaNetX MNXR107620

9. L-erythro-4-Hydroxyglutamate:2-oxoglutarate aminotransferase, EC 2.6.1.1
   2-Oxoglutarate + (2S,4R)-2-amino-4-hydroxypentanedioate ⇌ L-Glutamate + (2R)-2-hydroxy-4-oxopentanedioate  (cytosol)
   Genes: NODE_3_565582_566739

10. (S)-malate:NAD+ oxidoreductase, EC 1.1.1.37
   NAD + L-Malate ⇌ H+ + NADH + Oxaloacetate  (cytosol)
   Genes: NODE_1_1694484_1695380
   KEGG R00342; MetaNetX MNXR101439

11. alanine racemase, EC 5.1.1.1
   L-Alanine ⇌ D-Alanine  (cytosol)
   Genes: NODE_3_743771_744835
   KEGG R00401; MetaNetX MNXR95693

12. GTP:pyruvate 2-O-phosphotransferase, EC 2.7.1.40
   H+ + Phosphoenolpyruvate + GDP → Pyruvate + GTP  (cytosol)
   Genes: NODE_3_862429_861008
   KEGG R00430; MetaNetX MNXR100460

13. CTP:pyruvate 2-O-phosphotransferase, EC 2.7.1.40
   H+ + Phosphoenolpyruvate + CDP → Pyruvate + CTP  (cytosol)
   Genes: NODE_3_862429_861008
   KEGG R00572; MetaNetX MNXR103373

14. UTP:pyruvate 2-O-phosphotransferase, EC 2.7.1.40
   H+ + UDP + Phosphoenolpyruvate → Pyruvate + UTP  (cytosol)
   Genes: NODE_3_862429_861008
   KEGG R00659; MetaNetX MNXR103372

15. ITP:pyruvate 2-O-phosphotransferase, EC 2.7.1.40
   H+ + Phosphoenolpyruvate + IDP → Pyruvate + ITP  (cytosol)
   Genes: NODE_3_862429_861008
   KEGG R00724; MetaNetX MNXR103374

16. dATP:pyruvate 2-O-phosphotransferase, EC 2.7.1.40
   H+ + Phosphoenolpyruvate + dADP → Pyruvate + dATP  (cytosol)
   Genes: NODE_3_862429_861008
   KEGG R01138; MetaNetX MNXR97145

17. dGTP:pyruvate 2-O-phosphotransferase, EC 2.7.1.40
   H+ + Phosphoenolpyruvate + dGDP → Pyruvate + dGTP  (cytosol)
   Genes: NODE_3_862429_861008
   KEGG R01858; MetaNetX MNXR95613

18. NTP:pyruvate O2-phosphotransferase, EC 2.7.1.40
   H+ + Phosphoenolpyruvate + NDP → Pyruvate + NTP  (cytosol)
   Genes: NODE_3_862429_861008
   KEGG R02320; MetaNetX MNXR107441

Genes: NODE_3_862429_861008, NODE_1_1195867_1197015, NODE_1_1694484_1695380, NODE_3_565582_566739, NODE_3_743771_744835

Subsystem: anaerobic energy metabolism (invertebrates, cytosol)